AGORA2 Staphylococcus aureus RF122: Pentose phosphate pathway
Organism: Staphylococcus aureus RF122
21 reactions and 19 genes.

- ATP + 2-deoxy-D-ribose -> 2-deoxy-D-ribose 5-phosphate(2-) + ADP + H+ in the cytosol. Deoxyribokinase (EC 2.7.1.15), encoded by SAB_RS01130. Rhea 30874; KEGG R02750; MetaNetX MNXR97781.
- 2-deoxy-D-ribose 5-phosphate(2-) <-> Acetaldehyde + Glyceraldehyde 3-phosphate in the cytosol. 2-Deoxy-D-ribose-5-phosphate acetaldehyde-lyase (EC 4.1.2.4), encoded by SAB_RS00435 or SAB_RS10950. MetaNetX MNXR50871.
- Glyceraldehyde 3-phosphate + Sedoheptulose 7-phosphate <-> D-Erythrose 4-phosphate + D-Fructose 6-phosphate in the cytosol. Transaldolase (EC 2.2.1.2), encoded by 273036.3.709_41.peg. KEGG R01827; MetaNetX MNXR104715.
- Sedoheptulose 1,7-bisphosphate <-> Dihydroxyacetone phosphate + D-Erythrose 4-phosphate in the cytosol. Sedoheptulose 1,7-bisphosphate D-glyceraldehyde-3-phosphate-lyase (EC 4.1.2.13), encoded by SAB_RS10880 or SAB_RS13380. MetaNetX MNXR2186.
- D-Erythrose 4-phosphate + D-xylulose 5-phosphate(2-) <-> D-Fructose 6-phosphate + Glyceraldehyde 3-phosphate in the cytosol. Transketolase (EC 2.2.1.1), encoded by 273036.3.1584_42.peg. KEGG R01830; MetaNetX MNXR104869.
- alpha-D-Ribose 5-phosphate + D-xylulose 5-phosphate(2-) <-> Glyceraldehyde 3-phosphate + Sedoheptulose 7-phosphate in the cytosol. Transketolase (EC 2.2.1.1), encoded by 273036.3.1584_42.peg. MetaNetX MNXR104868.
- ATP + Sedoheptulose 7-phosphate -> ADP + H+ + Sedoheptulose 1,7-bisphosphate in the cytosol. ATPSedoheptulose 7-phosphate 1-phosphotransferase (EC 2.7.1.11), encoded by SAB_RS08320. MetaNetX MNXR4174.
- 2-Deoxy-D-ribose 1-phosphate <-> 2-deoxy-D-ribose 5-phosphate(2-) in the cytosol. 2-Deoxy-D-Ribose 1-Phosphate 1, 5-Phosphomutase Ec:5.4.2.7, encoded by SAB_RS00440. MetaNetX MNXR4396.
- beta-D-glucose 6-phosphate + NADP+ <-> 6-phospho-D-glucono-1,5-lactone + H+ + NADPH in the cytosol. beta-D-Glucose-6-phosphateNADP+ 1-oxoreductase (EC 1.1.1.49), encoded by 273036.3.1158_46.peg. MetaNetX MNXR2456.
- 6-phospho-D-glucono-1,5-lactone + H2O -> 6-Phospho-D-gluconate + H+ in the cytosol. 6-Phosphogluconolactonase (EC 3.1.1.31), encoded by 273036.3.1800_32.peg. Rhea 12559; KEGG R02035; MetaNetX MNXR102539.
- 6-Phospho-D-gluconate + NADP+ -> CO2 + NADPH + D-ribulose 5-phosphate(2-) in the cytosol. Phosphogluconate Dehydrogenase (EC 1.1.1.351, 1.1.1.44), encoded by 273036.3.1200_18.peg. Rhea 10119; KEGG R01528; MetaNetX MNXR100389.
- D-ribulose 5-phosphate(2-) <-> D-xylulose 5-phosphate(2-) in the cytosol. Ribulose 5-Phosphate 3-Epimerase (EC 5.1.3.1), encoded by SAB_RS05835. KEGG R01529; MetaNetX MNXR104083.
- alpha-D-Ribose 5-phosphate <-> D-ribulose 5-phosphate(2-) in the cytosol. Ribose-5-Phosphate Isomerase (EC 5.3.1.6), encoded by SAB_RS11985. MetaNetX MNXR104084.
- D-Glucose 6-phosphate + NADP+ -> 6-phospho-D-glucono-1,5-lactone + H+ + NADPH in the cytosol. glucose 6-phosphate dehydrogenase, encoded by 273036.3.1158_46.peg.
- ATP + D-gluconate -> 6-Phospho-D-gluconate + ADP + H+ in the cytosol. gluconokinase (EC 2.7.1.12), encoded by SAB_RS12850. Rhea 19436; KEGG R01737; MetaNetX MNXR100390.
- alpha-D-Ribose 1-phosphate <-> alpha-D-Ribose 5-phosphate in the cytosol. Phosphopentomutase (EC 5.4.2.-, 5.4.2.2, 5.4.2.7), encoded by SAB_RS00440. MetaNetX MNXR103115.
- ATP + alpha-D-Ribose 5-phosphate <-> AMP + H+ + 5-Phospho-alpha-D-ribose 1-diphosphate in the cytosol. Phosphoribosylpyrophosphate Synthetase (EC 2.7.6.1), encoded by SAB_RS02410. MetaNetX MNXR103215.
- ATP + D-ribose -> ADP + H+ + alpha-D-Ribose 5-phosphate in the cytosol. Ribokinase (EC 2.7.1.15), encoded by SAB_RS01130. MetaNetX MNXR103431.
- ATP + D-ribulose -> ADP + H+ + D-ribulose 5-phosphate(2-) in the cytosol. D-Ribulokinase (EC 2.7.1.47), encoded by SAB_RS02760.
- ATP + L-Ribulose -> ADP + H+ + L-Ribulose 5-phosphate in the cytosol. L-ribulokinase (L-ribulose) (EC 2.7.1.16), encoded by SAB_RS02760. MetaNetX MNXR5448.
- NAD+ + xylitol <-> H+ + NADH + D-xylulose in the cytosol. Xylitol Dehydrogenase (D-Xyulose-Forming) (EC 1.1.1.9), encoded by SAB_RS01065 or SAB_RS01045. MetaNetX MNXR84426.